One subsystem of model_modified (SysBioChalmers/EnzymeConstrained_humanModels), a genome-scale metabolic model of Homo sapiens: 50 reactions and 56 genes.

reaction | equation | compartment | EC | gene rule | PMID
HMR_3877 | H2O + SAH → adenosine + homocysteine | cytosol | 3.3.1.1 | AHCY or AHCYL2 or AHCYL1 | 8093102
HMR_3879 | homocysteine + serine → H2O + L-cystathionine | cytosol | 4.2.1.22 | CBS | 681363
HMR_3881 | H2O + L-cystathionine → 2-oxobutyrate + cysteine + H+ + NH3 | cytosol | 4.4.1.1 | CTH | 10212249, 629532
HMR_3912 | AKG + cysteine ⇌ glutamate + mercaptopyruvate | cytosol | 2.6.1.1, 2.6.1.3 | GOT1 or GOT2 | 7426616, 7719646
HMR_5391 | 4-methylthio-2-oxobutanoic acid + glutamate → AKG + methionine | cytosol | 2.6.1.5 | TAT | -
HMR_8066 | 3-sulfopyruvate + glutamate ⇌ AKG + L-cysteate | cytosol | 2.6.1.1, 2.6.1.3 | GOT1 or GOT2 | -
HMR_3875 | ATP + H2O + methionine → Pi + PPi + SAM | cytosol | 2.5.1.6 | MAT2B or MAT1A or MAT2A | 7213623
HMR_3919 | H2O + N-acetylmethionine ⇌ acetate + methionine | cytosol | 3.5.1.14 | ABHD14A-ACY1 or ACY1 | 9518469
HMR_5390 | H2O + methionine + O2 → 4-methylthio-2-oxobutanoic acid + H+ + H2O2 + NH3 | cytosol | 1.4.3.2 | IL4I1 | -
Methionine Transaminase | methionine + pyruvate ⇌ alanine + 4-Methyl-Thio-Oxo-Butyrate | cytosol | 3.1.1.3 | - | 1770796, 3689352, 7848263, 619045
Methionine Decarboxylase | H+ + 4-Methyl-Thio-Oxo-Butyrate → CO2 + 3-Methyl-Thio-Propionate | cytosol | 3.1.1.3 | - | 100496, 619045
HMR_3928 | H+ + mercaptopyruvate + sulfite → H2S2O3 + pyruvate | cytosol | 2.8.1.2 | MPST or TST | 1953758, 851908
L-Cysteine L-Homocysteine-Lyase (Deaminating) | cysteine + H2O ⇌ H+ + H2S + NH4+ + pyruvate | cytosol | 4.4.1.1 | CTH | 10212249, 629532
HMR_4323 | H+ + H2S + serine → cysteine + H2O | cytosol | 4.2.1.22 | CBS | 681363
HMR_3995 | cystine + H+ + NADPH ⇌ 2 cysteine + NADP+ | cytosol | 1.8.1.9 | ATG9B or TXNRD2 or TXNRD3 or TXNRD1 or ENSG00000283374 | 18042542
L-Cysteine:NAD+ Oxidoreductase; | cystine + H+ + NADH ⇌ 2 cysteine + NAD+ | cytosol | 1.8.1.6 | - | -
HMR_4302 | cysteine + H2O → 2 H+ + H2S + NH3 + pyruvate | cytosol | 4.4.1.1, 4.4.1.8 | CTH | 10212249, 629532
HMR_8682 | cystine + 2 GSH ⇌ 2 cysteine + GSSG | cytosol | - | - | -
HMR_8685 | 3-mercaptolactate + cysteine + NAD+ → 3-mercaptolactate-cysteine-disulfide + H+ + NADH | cytosol | - | - | -
Formation of Sulfocysteine | cysteine + H+ + sulfite ⇌ S-Sulfo-L-Cysteine | cytosol | - | - | 2621485
Formation of Homocystine | 2 GSH + L-Homocystine ⇌ GSSG + 2 homocysteine | cytosol | - | - | 6808450, 24302617
HMR_3917 | 5-methyl-THF + homocysteine → H+ + methionine + THF | cytosol | 2.1.1.13 | MTR | 7961628, 9013615
HMR_3920 | H2O + homocysteine-thiolactone ⇌ H+ + homocysteine | cytosol | 3.1.1.2 | PON1 or PON3 or PON2 | 12234471, 11226414
3-Mercaptopyruvate:Cyanide Sulfurtransferase | mercaptopyruvate + sulfite → pyruvate + thiosulfate | cytosol | 2.8.1.2 | MPST or TST | -
HMR_6518 | hydrogen-cyanide + mercaptopyruvate → H+ + pyruvate + thiocyanate | cytosol | 2.8.1.2 | MPST or TST | -
HMR_6523 | H+ + H2O2 + thiocyanate ⇌ H2O + hypothiocyanite | cytosol | 1.11.1.7, 1.2.4.4, 1.8.1.4 | BCKDHB or DLD or PRDX6 or EPX or PXDN or TMEM91 or PXDNL or LPO or BCKDHA or ENSG00000255730 | -
HMR_6519 | 3-mercaptolactate + NAD+ ⇌ H+ + mercaptopyruvate + NADH | cytosol | 1.1.1.27 | LDHB or UEVLD or LDHC or LDHAL6A or LDHAL6B | -
HMR_3922 | CoA + H+ + N-acetyl-L-cystathionine ⇌ acetyl-CoA + L-cystathionine | mitochondria | 2.3.1.1 | NAGS | 7126172
HMR_5418 | CoA + H+ + N-acetylmethionine ⇌ acetyl-CoA + methionine | mitochondria | 2.3.1.1 | NAGS | 12594532, 12459178
HMR_5419 | CoA + H+ + N-acetyl-L-cysteine ⇌ acetyl-CoA + cysteine | mitochondria | 2.3.1.1 | NAGS | 8898873, 7126172
HMR_8684 | AKG + cysteine ⇌ glutamate + mercaptopyruvate | mitochondria | 2.6.1.1 | GOT2 | -
HMR_8067 | 3-sulfopyruvate + glutamate ⇌ AKG + L-cysteate | mitochondria | 2.6.1.1, 2.6.1.3 | GOT2 | -
HMR_4072 | DNA + SAM → DNA-5-methylcytosine + H+ + SAH | cytosol | 2.1.1.37 | (DNMT3B and DNMT1) or TRDMT1 or DNMT3A or DNMT3L | -
HMR_5381 | PAPS + thioredoxin → oxidized thioredoxin + PAP + sulfite | cytosol | - | SULT1A3 | -
HMR_5385 | methylthioribose-1p → S-methyl-5-thio-D-ribulose-1-phosphate | cytosol | 5.3.1.23 | MRI1 | -
HMR_5386 | S-methyl-5-thio-D-ribulose-1-phosphate → 2,3-diketo-5-methylthiopentyl-1-phosphate + H2O | cytosol | 4.2.1.109 | APIP | -
5- (Methylthio)-2, 3-Dioxopentyl-Phosphate Phosphohydrolase (Isomerizing) | 2,3-diketo-5-methylthiopentyl-1-phosphate + H2O → 1,2-dihydroxy-5-(methylthio)pent-1-en-3-one + Pi | cytosol | 3.1.3.77 | ENOPH1 | -
HMR_5388 | 1,2-dihydroxy-5-(methylthio)pent-1-en-3-one + O2 → 3-(methylthio)propionic acid + CO + formate + 2 H+ | cytosol | 1.13.11.53 | ADI1 or ENSG00000280830 | -
1, 2-Dihydroxy-5- (Methylthio)Pent-1-En-3-One:Oxygen Oxidoreductase (Formate-Forming) | 1,2-dihydroxy-5-(methylthio)pent-1-en-3-one + O2 → 4-methylthio-2-oxobutanoic acid + formate + 2 H+ | cytosol | 1.13.11.54 | ADI1 or ENSG00000280830 | -
Acireductone Synthase (Homo Sapiens) | 2,3-diketo-5-methylthiopentyl-1-phosphate + H2O → H+ + Pi + 1,2-Dihydroxy-5-(Methylthio)Pent-1-En-3-One | cytosol | - | - | 21749716
Acireductone Dixoygenase 1 (Homo Sapiens) | O2 + 1,2-Dihydroxy-5-(Methylthio)Pent-1-En-3-One → 4-methylthio-2-oxobutanoic acid + formate + H+ | cytosol | - | - | 21749716
HMR_6520 | hydrogen-cyanide + thiosulfate ⇌ H+ + sulfite + thiocyanate | mitochondria | 2.8.1.1 | MPST or TST | 1953758, 9070219
HMR_4189 | H2O + O2 + sulfite → H2O2 + sulfate | mitochondria | 1.8.3.1 | SUOX | 12763039, 16475804, 17459792
HMR_8062 | dehydroalanine + H+ + NADPH + PAPS → L-cysteate + NADP+ + PAP | cytosol | - | SULT1A3 | -
HMR_8068 | (S)-3-sulfolactate + NAD+ ⇌ 3-sulfopyruvate + H+ + NADH | cytosol | 1.1.1.37 | MDH1 or MDH1B | -
HMR_8069 | (S)-3-sulfolactate + NAD+ ⇌ 3-sulfopyruvate + H+ + NADH | mitochondria | 1.1.1.37 | MDH2 | -
HMR_8641 | DNA + SAM → DNA-5-methylcytosine + H+ + SAH | nucleus | 2.1.1.37 | (DNMT3B and DNMT1) or TRDMT1 or DNMT3A or DNMT3L | -
HMR_8683 | cystine + H2O → H+ + NH3 + pyruvate + thiocysteine | cytosol | - | CTH | -
Virtual Reaction/Potential Definition | S-adenosylmethioninamine → 5-methylthioadenosine + Adenosylmethioninamine-Potential | cytosol | - | - | - Closed in the default model.
Hypotaurine Oxidase, Extracellular | O2 + 2 hypotaurine → 2 taurine | extracellular | - | - | -

Subsystem: Cysteine and methionine metabolism